Cardiolipin Biosynthesis CL(18:2(9Z,12Z)/22:5(7Z,10Z,13Z,16Z,19Z)/18:4(6Z,9Z,12Z,15Z)/20:4(5Z,8Z,11Z,14Z)) (SMP0296850)

Organism: Mus musculus
Category: Metabolite Pathway / Metabolic

Reactions among these elements:
1. Dihydroxyacetone phosphate + NADH => Glycerol 3-phosphate + NAD; catalysed by Glycerol-3-phosphate dehydrogenase [NAD(+)], cytoplasmic (Gpd1)
2. Linoleoyl-CoA + Glycerol 3-phosphate => Coenzyme A + LysoPA(18:2(9Z,12Z)/0:0); catalysed by Glycerol-3-phosphate acyltransferase (Gpam), glycerol-3-phosphate acyltransferase
3. LysoPA(18:2(9Z,12Z)/0:0) + Clupanodonoyl-CoA => PA(18:2(9Z,12Z)/22:5(7Z,10Z,13Z,16Z,19Z)) + Coenzyme A; catalysed by 1-Acyl-sn-glycerol-3-phosphate acyltransferase epsilon (Agpat5)
4. Cytidine triphosphate + PA(18:2(9Z,12Z)/22:5(7Z,10Z,13Z,16Z,19Z)) => Pyrophosphate + CDP-DG(18:2(9Z,12Z)/22:5(7Z,10Z,13Z,16Z,19Z)); catalysed by Phosphatidate cytidylyltransferase 2 (Cds2)
5. CDP-DG(18:2(9Z,12Z)/22:5(7Z,10Z,13Z,16Z,19Z)) + Glycerol 3-phosphate => PGP(18:2(9Z,12Z)/22:5(7Z,10Z,13Z,16Z,19Z)) + Cytidine monophosphate; catalysed by CDP-diacylglycerol--glycerol-3-phosphate 3-phosphatidyltransferase, mitochondrial (Pgs1)

Proteins:
Glycerol-3-phosphate dehydrogenase [NAD(+)], cytoplasmic (Gpd1, P13707); Glycerol-3-phosphate dehydrogenase [NAD(+)], cytoplasmic (Gpd1, Q5DTS5); 1-Acyl-sn-glycerol-3-phosphate acyltransferase epsilon (Agpat5, Q9D1E8); 1-acyl-sn-glycerol-3-phosphate acyltransferase epsilon (Agpat5, Q8CGN6); Phosphatidate cytidylyltransferase 2 (Cds2, Q99L43); Phosphatidate cytidylyltransferase 2 (Cds2, Q6NSU1); CDP-diacylglycerol--glycerol-3-phosphate 3-phosphatidyltransferase, mitochondrial (Pgs1, Q8BHF7); CDP-diacylglycerol--glycerol-3-phosphate 3-phosphatidyltransferase, mitochondrial (Pgs1, Q8R4R7); Phosphatidylglycerophosphatase and protein-tyrosine phosphatase 1 (Ptpmt1, Q66GT5); Phosphatidylglycerophosphatase and protein-tyrosine phosphatase 1 (Ptpmt1, Q9D622); Glycerol-3-phosphate acyltransferase; Cardiolipin synthase

Genes in the diagram:
Gpam, Crls1

Metabolites:
CDP-DG(18:2(9Z,12Z)/22:5(7Z,10Z,13Z,16Z,19Z)); Clupanodonoyl-CoA; Coenzyme A; Cytidine monophosphate; Cytidine triphosphate; Dihydroxyacetone phosphate; Glycerol 3-phosphate; Hydrogen Ion; Linoleoyl-CoA; LysoPA(18:2(9Z,12Z)/0:0); NAD; NADH; PA(18:2(9Z,12Z)/22:5(7Z,10Z,13Z,16Z,19Z)); PG(16:0/16:0); PGP(18:2(9Z,12Z)/22:5(7Z,10Z,13Z,16Z,19Z)); Phosphate; Pyrophosphate; Water

Summary:
Cardiolipin (CL) is an important component of the inner mitochondrial membrane where it constitutes about 20% of the total lipid composition. It is essential for the optimal function of numerous enzymes that are involved in mitochondrial energy metabolism (Wikipedia). Cardiolipin biosynthesis occurs mainly in the mitochondria, but there also exists an alternative synthesis route for CDP-diacylglycerol that takes place in the endoplasmic reticulum. This second route may supplement this pathway. All membrane-localized enzymes are coloured dark green in the image. First, dihydroxyacetone phosphate (or glycerone phosphate) from glycolysis is used by the cytosolic enzyme glycerol-3-phosphate dehydrogenase [NAD(+)] to synthesize sn-glycerol 3-phosphate. Second, the mitochondrial outer membrane enzyme glycerol-3-phosphate acyltransferase esterifies an acyl-group to the sn-1 position of sn-glycerol 3-phosphate to form 1-acyl-sn-glycerol 3-phosphate (lysophosphatidic acid or LPA). Third, the enzyme 1-acyl-sn-glycerol-3-phosphate acyltransferase converts LPA into phosphatidic acid (PA or 1,2-diacyl-sn-glycerol 3-phosphate) by esterifying an acyl-group to the sn-2 position of the glycerol backbone. PA is then transferred to the inner mitochondrial membrane to continue cardiolipin synthesis. Fourth, magnesium-dependent phosphatidate cytidylyltransferase catalyzes the conversion of PA into CDP-diacylglycerol. Fifth, CDP-diacylglycerol--glycerol-3-phosphate 3-phosphatidyltransferase synthesizes phosphatidylglycerophosphate (PGP). Sixth, phosphatidylglycerophosphatase and protein-tyrosine phosphatase dephosphorylates PGP to form phosphatidylglycerol (PG). Last, cardiolipin synthase catalyzes the synthesis of cardiolipin by transferring a phosphatidyl group from a second CDP-diacylglycerol to PG. It requires a divalent metal cation cofactor.

References:
PMID 3027100, PMID 3755721, PMID 3015943, PMID 1721057, PMID 16682971, PMID 16141072